PEP-dependent transporter in an organism or community that the file does not name
Subsystem of P3_B1 (Mvgnu/glyclact), a genome-scale metabolic model of an organism or community that the file does not name. It holds 5 reactions and 6 genes.
The model file names no subsystems; reactions are grouped by the subsystem or pathway that their identifiers have in BiGG, VMH, KEGG or MetaCyc, so a group may be only a fragment of its pathway.

- Cellobiose [extracellular space] + 2 H+ [cytosol] + Phosphoenolpyruvate [cytosol] => Cellobiose 6 phosphate C12H21O14P [cytosol] + Pyruvate [cytosol]. CELLBpts_2, encoded by HABNMBOG_00314 or (HABNMBOG_01427 and HABNMBOG_01428).
- Alpha D-glucose [extracellular space] + Phosphoenolpyruvate [cytosol] => Alpha-D-glucose 6 phosphate [cytosol] + Pyruvate [cytosol]. GLCADpts, encoded by HABNMBOG_00052.
- H2O [cytosol] + 2(alpha-D-Mannosyl-6-phosphate)-D-glycerate [extracellular space] + Phosphoenolpyruvate [cytosol] => 3 H+ [cytosol] + 2(alpha-D-Mannosyl-6-phosphate)-D-glycerate [cytosol] + Phosphate [cytosol] + Pyruvate [cytosol]. MAN6Gpts, no gene assigned.
- Phosphoenolpyruvate [cytosol] + D-Sorbitol [extracellular space] => Pyruvate [cytosol] + D-Sorbitol 6-phosphate [cytosol]. D-sorbitol transport via PEP:Pyr PTS, encoded by HABNMBOG_00450 and HABNMBOG_00451.
- H2O [cytosol] + Phosphoenolpyruvate [cytosol] + UDP-N-acetyl-3-O-(1-carboxyvinyl)-D-glucosamine [extracellular space] => 3 H+ [cytosol] + Phosphate [cytosol] + Pyruvate [cytosol] + UDP-N-acetyl-3-O-(1-carboxyvinyl)-D-glucosamine [cytosol]. UACCpts, no gene assigned.

Genes: HABNMBOG_00314, HABNMBOG_01427, HABNMBOG_01428, HABNMBOG_00052, HABNMBOG_00450, HABNMBOG_00451